manualGapfilling (sysbiolux/ISB705MetabolicNetworkModeling): Glycosaminoglycan degradation
Organism: Arabidopsis thaliana
4 reactions and 5 genes.

- G13032 + H2O_c => D-Galactose + G06780 in the unknownCompartment3. BGAL2 (beta-galactosidase 2); beta-galactosidase, encoded by BGAL2 or AT3G54440. GENE_LIST: AT3G52840 AT3G54440
Gene Name: BGAL2 no gene name found ath00052.gene
Enzyme Name: BGAL2 (beta-galactosidase 2); beta-galactosidase glycoside hydrolase family 2 protein
EC: 3.2.1.23
- G06780 + H2O_c => G08421 + N-Acetyl-D-galactosamine in the unknownCompartment3. ATHEX3/HEXO2 (BETA-HEXOSAMINIDASE 2); beta-N-acetylhexosaminidase/ hexosaminidase/ hydrolase, hydrolyzing O-glycosyl compounds, encoded by HEXO2 or HEXO1. GENE_LIST: AT1G05590 AT3G55260
Gene Name: ATHEX2/HEXO1 ATHEX3/HEXO2
Enzyme Name: ATHEX2/HEXO1 (BETA-HEXOSAMINIDASE 1); beta-N-acetylhexosaminidase/ hexosaminidase/ hydrolase, hydrolyzing O-glycosyl compounds ATHEX3/HEXO2 (BETA-HEXOSAMINIDASE 2); beta-N-acetylhexosaminidase/ hexosaminidase/ hydrolase, hydrolyzing O-glycosyl compounds
EC: 3.2.1.52
- G13033 + H2O_c => G08421 + N-Acetyl-D-galactosamine in the unknownCompartment3. ATHEX3/HEXO2 (BETA-HEXOSAMINIDASE 2); beta-N-acetylhexosaminidase/ hexosaminidase/ hydrolase, hydrolyzing O-glycosyl compounds, encoded by HEXO2 or HEXO1. GENE_LIST: AT1G05590 AT3G55260
Gene Name: ATHEX2/HEXO1 ATHEX3/HEXO2
Enzyme Name: ATHEX2/HEXO1 (BETA-HEXOSAMINIDASE 1); beta-N-acetylhexosaminidase/ hexosaminidase/ hydrolase, hydrolyzing O-glycosyl compounds ATHEX3/HEXO2 (BETA-HEXOSAMINIDASE 2); beta-N-acetylhexosaminidase/ hexosaminidase/ hydrolase, hydrolyzing O-glycosyl compounds
EC: 3.2.1.52
- G13038 + H2O_c => G13039 + N-Acetyl-D-glucosamine in the unknownCompartment3. alpha-N-acetylglucosaminidase family / NAGLU family, encoded by CYL1. GENE_LIST: AT5G13690
Gene Name: no gene name found ath00531.gene
Enzyme Name: alpha-N-acetylglucosaminidase family / NAGLU family
EC: 3.2.1.50